Fatty acid oxidation in Escherichia coli BCE002 MS12
Subsystem of AGORA2 Escherichia coli BCE002 MS12, a genome-scale metabolic model of Escherichia coli BCE002 MS12, version 2.01. It holds 21 reactions and 21 genes.

reaction | equation | compartment | EC | gene rule | PMID
acetyl-CoA C-acyltransferase (butanoyl-CoA) (r) | Acetyl-CoA + Butanoyl-CoA <=> 3-Oxohexanoyl-CoA + CoA | cytosol | 2.3.1.16 | (ECBCE002MS12_RS03015 or ECBCE002MS12_RS11015 or WP_001701722.1 or WP_001388103.1) or (ECBCE002MS12_RS03015 or WP_000656022.1 or ECBCE002MS12_RS08070 or ECBCE002MS12_RS11015) | -
acetyl-CoA C-acyltransferase (hexanoyl-CoA) (r) | Acetyl-CoA + Hexanoyl-CoA (n-C6:0CoA) <=> 3-Oxooctanoyl-CoA + CoA | cytosol | 2.3.1.16 | ECBCE002MS12_RS11015 or ECBCE002MS12_RS03015 or WP_001388103.1 or WP_001701722.1 | -
acetyl-CoA C-acyltransferase (octanoyl-CoA) (r) | Acetyl-CoA + Octanoyl-CoA (n-C8:0CoA) <=> 3-Oxodecanoyl-CoA + CoA | cytosol | 2.3.1.16 | ECBCE002MS12_RS11015 or ECBCE002MS12_RS03015 or WP_001388103.1 or WP_001701722.1 | -
acetyl-CoA C-acyltransferase (decanoyl-CoA) (r) | Acetyl-CoA + Decanoyl-CoA (n-C10:0CoA) <=> 3-Oxododecanoyl-CoA + CoA | cytosol | 2.3.1.16 | WP_001701722.1 or WP_001388103.1 or ECBCE002MS12_RS03015 or ECBCE002MS12_RS11015 | -
acetyl-CoA C-acyltransferase (dodecanoyl-CoA) (r) | Acetyl-CoA + Dodecanoyl-CoA (n-C12:0CoA) <=> 3-Oxotetradecanoyl-CoA + CoA | cytosol | 2.3.1.16 | WP_001388103.1 or WP_001701722.1 or ECBCE002MS12_RS11015 or ECBCE002MS12_RS03015 | -
acetyl-CoA C-acyltransferase (tetradecanoyl-CoA) (r) | Acetyl-CoA + Tetradecanoyl-CoA (n-C14:0CoA) <=> 3-oxopalmitoyl-CoA(4-) + CoA | cytosol | 2.3.1.16 | WP_001388103.1 or WP_001701722.1 or ECBCE002MS12_RS11015 or ECBCE002MS12_RS03015 | -
O-Acylcarnitine acylhydrolase | H2O + O-Acylcarnitine <=> R total + L-Carnitine + H+ | cytosol | - | ECBCE002MS12_RS10440 or WP_000815435.1 | -
crotonobetainyl-CoA: carnitine CoA transferase | L-Carnitine + crotonobetainyl-CoA <=> L-Carnitinyl-CoA + crotonobetaine | cytosol | 2.8.3.21 | ECBCE002MS12_RS21950 | -
Butyrobetainyl-CoA conversion to crotonobetainyl-CoA | gamma-butyrobetainyl-CoA + NAD+ <=> crotonobetainyl-CoA + H+ + NADH | cytosol | - | - | -
Acylcoa Hydrolase, Cis, Cis-11, 14-Eicosadienoyl Coenzyme A | cis,cis-11,14-eicosadienoyl-CoA + H2O => CoA + Cis,Cis-11,14-Eicosadienoic Acid + H+ | cytosol | - | ECBCE002MS12_RS11885 or ECBCE002MS12_RS20265 | -
(13Z,16Z)-Docosadi-13,16-enoyl-CoA hydrolase | (13Z,16Z)-Docosadi-13,16-enoyl-CoA + H2O <=> CoA + 13,16-Docosadienoic acid + 2 H+ | cytosol | - | ECBCE002MS12_RS20265 or ECBCE002MS12_RS11885 | -
fatty-acyl-ACP hydrolase | H2O + Octanoyl-ACP (n-C8:0ACP) => acyl carrier protein + H+ + octanoate (n-C8:0) | cytosol | 3.1.2.21 | ECBCE002MS12_RS20265 or ECBCE002MS12_RS11885 | -
Acetyl Coenzyme A Acp Transacylase | acyl carrier protein + Acetyl-CoA <=> Acetyl-ACP + CoA | cytosol | 2.3.1.38 | ECBCE002MS12_RS16765 and ECBCE002MS12_RS16745 | -
fatty-acyl-ACP hydrolase | Decanoyl-ACP (n-C10:0ACP) + H2O <=> acyl carrier protein + caprate + H+ | cytosol | - | ECBCE002MS12_RS20265 or ECBCE002MS12_RS11885 | -
Malonyl Coenzyme A-Acp Transacylase | acyl carrier protein + Malonyl-CoA <=> CoA + Malonyl-[acyl-carrier protein] | cytosol | 2.3.1.85 | ECBCE002MS12_RS16760 | -
(3S)-3-Hydroxyacyl-CoA:NAD+ oxidoreductase | (S)-3-Hydroxyacyl-CoA + NAD+ <=> 3-Oxoacyl-CoA + H+ + NADH | cytosol | - | ECBCE002MS12_RS11020 or ECBCE002MS12_RS03010 | -
Palmitoyl Coenzyme A Hydrolase | clupanodonyl CoA + H2O => clupanodonic acid + CoA + H+ | cytosol | 3.1.2.2 | ECBCE002MS12_RS11885 or ECBCE002MS12_RS20265 | -
Palmitoyl Coenzyme A Hydrolase | 11Z,14Z,17Z-Eicosatrienoyl Coenzyme A + H2O => 11,14,17-Eicosatrienoic acid + CoA + H+ | cytosol | 3.1.2.2 | ECBCE002MS12_RS11885 or ECBCE002MS12_RS20265 | -
Palmitoyl Coenzyme A Hydrolase | adrenyl coenzyme A + H2O => adrenic acid + CoA + H+ | cytosol | 3.1.2.2 | ECBCE002MS12_RS11885 or ECBCE002MS12_RS20265 | -
Palmitoyl-CoA:retinol O-acyltransferase | O2 + Palmitoyl-CoA (n-C16:0CoA) + All-trans-Retinol => Retinyl Palmitate + CoA + H2O | cytosol | - | ECBCE002MS12_RS11235 or WP_001665590.1 or WP_000086722.1 | -
(5-Glutamyl)-Peptide:Amino-Acid 5-Glutamyltransferase Arachidonic Acid Metabolism | H2O + leukotriene C4(2-) <=> L-glutamate + Leukotriene D4 | cytosol | 3.4.19.14 | WP_000513752.1 or WP_000568418.1 | -